KBase model GCF_000203855.3: Nicotinate and nicotinamide metabolism
Organism: Lactiplantibacillus plantarum WCFS1
8 reactions and 6 genes.
The model file names no subsystems; reactions are grouped by the subsystem or pathway that their identifiers have in BiGG, VMH, KEGG or MetaCyc, so a group may be only a fragment of its pathway.

1. Nicotinamide amidohydrolase, EC 3.5.1.19, 3.5.1.4
   H2O + Nicotinamide → NH3 + Niacin  (cytosol)
   Genes: lp_2612

2. Nicotinate D-ribonucleotide:diphosphate phosphoribosyltransferase, EC 2.4.2.11
   PPi + Nicotinate ribonucleotide ⇌ PRPP + Niacin  (cytosol)
   Genes: lp_0565 and lp_2771

3. Nicotinate-nucleotide:pyrophosphate phosphoribosyltransferase (carboxylating), EC 2.4.2.19
   H+ + PRPP + Quinolinate → CO2 + PPi + Nicotinate ribonucleotide  (cytosol)

4. ATP:nicotinamide-nucleotide adenylyltransferase, EC 2.7.7.1, 2.7.7.18
   ATP + Nicotinate ribonucleotide ⇌ PPi + Deamido-NAD  (cytosol)
   Genes: lp_1530

5. deamido-NAD+:ammonia ligase (AMP-forming), EC 6.3.1.5, 6.3.5.1
   ATP + NH3 + Deamido-NAD → NAD + PPi + AMP + 2 H+  (cytosol)
   Genes: lp_0566

6. ATP:NAD+ 2'-phosphotransferase, EC 2.7.1.23
   ATP + NAD ⇌ NADP + ADP + H+  (cytosol)
   Genes: lp_2222

7. L-aspartate:NAD+ oxidoreductase (deaminating), EC 1.4.1.21
   NAD + L-Aspartate → NADH + 2 H+ + Iminoaspartate  (cytosol)

8. glycerone phosphate:iminosuccinate alkyltransferase (cyclizing), EC 2.5.1.72
   Glycerone-phosphate + Iminoaspartate → 2 H2O + Phosphate + Quinolinate  (cytosol)